One subsystem of Escherichia coli (SysBioChalmers/MESBcourse), a genome-scale metabolic model of Escherichia coli: 22 reactions and 24 genes.

1. Alanyl-tRNA synthetase, EC 6.1.1.7
   L-Alanine + ATP + tRNA(Ala) → L-Alanyl-tRNA(Ala) + AMP + Diphosphate  (cytoplasm)
   Genes: ECD_02547

2. Arginyl-tRNA synthetase, EC 6.1.1.19
   L-Arginine + ATP + tRNA(Arg) → AMP + L-Arginyl-tRNA(Arg) + Diphosphate  (cytoplasm)
   Genes: ECD_01847

3. Asparaginyl-tRNA synthetase, EC 6.1.1.22
   L-Asparagine + ATP + tRNA(Asn) → AMP + L-Asparaginyl-tRNA(Asn) + Diphosphate  (cytoplasm)
   Genes: ECD_00934

4. Aspartyl-tRNA synthetase, EC 6.1.1.12, 6.1.1.23
   L-Aspartate + ATP + tRNA(Asp) → AMP + L-Aspartyl-tRNA(Asp) + Diphosphate  (cytoplasm)
   Genes: ECD_01837

5. Cysteinyl-tRNA synthetase, EC 6.1.1.15, 6.1.1.16
   ATP + L-Cysteine + tRNA(Cys) → AMP + L-Cysteinyl-tRNA(Cys) + Diphosphate  (cytoplasm)
   Genes: ECD_00476

6. Glutaminyl-tRNA synthetase, EC 6.1.1.18
   ATP + L-Glutamine + tRNA(Gln) → AMP + L-Glutaminyl-tRNA(Gln) + Diphosphate  (cytoplasm)
   Genes: ECD_00637

7. Glycyl-tRNA synthetase, EC 6.1.1.14
   ATP + Glycine + tRNA(Gly) → AMP + Glycyl-tRNA(Gly) + Diphosphate  (cytoplasm)
   Genes: ECD_03410 and ECD_03411

8. Histidyl-tRNA synthetase, EC 6.1.1.21
   ATP + L-Histidine + tRNA(His) → AMP + L-Histidyl-tRNA(His) + Diphosphate  (cytoplasm)
   Genes: ECD_02406

9. Isoleucyl-tRNA synthetase, EC 6.1.1.5
   ATP + L-Isoleucine + tRNA(Ile) → AMP + L-Isoleucyl-tRNA(Ile) + Diphosphate  (cytoplasm)
   Genes: ECD_00030

10. Leucyl-tRNA synthetase, EC 6.1.1.4
   ATP + L-Leucine + tRNA(Leu) → AMP + L-Leucyl-tRNA(Leu) + Diphosphate  (cytoplasm)
   Genes: ECD_00611

11. Lysyl-tRNA synthetase, EC 6.1.1.6
   ATP + L-Lysine + tRNA(Lys) → AMP + L-Lysine-tRNA (Lys) + Diphosphate  (cytoplasm)
   Genes: ECD_04000 or ECD_02722

12. Methionyl-tRNA synthetase, EC 6.1.1.10
   ATP + L-Methionine + tRNA(Met) → AMP + L-Methionyl-tRNA (Met) + Diphosphate  (cytoplasm)
   Genes: ECD_02044

13. Methionyl-tRNA formyltransferase, EC 2.1.2.9
   10-Formyltetrahydrofolate + L-Methionyl-tRNA (Met) → N-Formylmethionyl-tRNA + H+ + 5,6,7,8-Tetrahydrofolate  (cytoplasm)
   Genes: ECD_03138

14. Phenylalanyl-tRNA synthetase, EC 6.1.1.20
   ATP + L-Phenylalanine + tRNA(Phe) → AMP + L-Phenylalanyl-tRNA(Phe) + Diphosphate  (cytoplasm)
   Genes: ECD_01682 and ECD_01683

15. Prolyl-tRNA synthetase, EC 6.1.1.15
   ATP + L-Proline + tRNA(Pro) → AMP + Diphosphate + L-Prolyl-tRNA(Pro)  (cytoplasm)
   Genes: ECD_00193

16. Seryl-tRNA synthetase, EC 6.1.1.11
   ATP + L-Serine + tRNA(Ser) → AMP + Diphosphate + L-Seryl-tRNA(Ser)  (cytoplasm)
   Genes: ECD_00897

17. Seryl-tRNA synthetase (selenocystein), EC 6.1.1.11
   ATP + L-Serine + tRNA(SeCys) → AMP + Diphosphate + L-Seryl-tRNA(Sec)  (cytoplasm)
   Genes: ECD_00897

18. selenocysteine synthase, EC 2.9.1.1
   Selenophosphate + L-Seryl-tRNA(Sec) → H+ + Phosphate + L-Selenocysteinyl-tRNA(Sec)  (cytoplasm)
   Genes: ECD_03446

19. Threonyl-tRNA synthetase, EC 6.1.1.3
   ATP + L-Threonine + tRNA(Thr) → AMP + Diphosphate + L-Threonyl-tRNA(Thr)  (cytoplasm)
   Genes: ECD_01688

20. Tryptophanyl-tRNA synthetase, EC 6.1.1.2
   ATP + tRNA(Trp) + L-Tryptophan → AMP + Diphosphate + L-Tryptophanyl-tRNA(Trp)  (cytoplasm)
   Genes: ECD_03236

21. tyrosyl-tRNA synthetase, EC 6.1.1.1
   ATP + tRNA(Tyr) + L-Tyrosine → AMP + Diphosphate + L-Tyrosyl-tRNA(Tyr)  (cytoplasm)
   Genes: ECD_01607

22. Valyl-tRNA synthetase, EC 6.1.1.9
   ATP + tRNA(Val) + L-Valine → AMP + Diphosphate + L-Valyl-tRNA(Val)  (cytoplasm)
   Genes: ECD_04124

Subsystem: tRNA Charging